Riboflavin metabolism in Helicobacter pylori
Subsystem of 210.8698 (emmamglass/Bacterial_Pathogens_GENRE_Database), a genome-scale metabolic model of Helicobacter pylori. It holds 9 reactions and 6 genes.
The model file names no subsystems; reactions are grouped by the subsystem or pathway that their identifiers have in BiGG, VMH, KEGG or MetaCyc, so a group may be only a fragment of its pathway.
Identifiers like hpyi:K750_04930 are KEGG genes, often of other species, which seem to stand in for this genome's matching genes.

reaction | equation | compartment | EC | gene rule | PMID
rxn32287_c: GTP 7,8-8,9-dihydrolase (diphosphate-forming) | 3 H2O + GTP -> 2,5-Diamino-6-(5'-phosphoribosylamino)-4-pyrimidineone + PPi + Formate + 3 H+ | cytosol | 3.5.4.25 | hpyi:K750_04930 or hpt:HPSAT_02755 | -
rxn32932_c: 2,5-Diamino-6-hydroxy-4-(5-phosphoribosylamino)-pyrimidine 2-aminohydrolase | H2O + H+ + 2,5-Diamino-6-(5'-phosphoribosylamino)-4-pyrimidineone -> 5-Amino-6--5-phosphoribosylaminouracil + NH3 | cytosol | 3.5.4.26 | hpy:HP1505 | -
rxn33143_c: 5-Amino-6-(5-Phosphoribitylamino)Uracil:Nadp+ 1'-Oxidoreductase | 5-Amino-6--5-phosphoribitylaminouracil + NADP <-> NADPH + H+ + 5-Amino-6--5-phosphoribosylaminouracil | cytosol | 1.1.1.193 | hpy:HP1505 | -
rxn32814_c: 3,4-Dihydroxy-2-butanone 4-phosphate synthase | D-Ribulose5-phosphate -> 3-4-dihydroxy-2-butanone4-phosphate + Formate + H+ | cytosol | 4.1.99.12 | hpt:HPSAT_02755 | -
rxn32021_c: 5-amino-6-(D-ribitylamino)uracil butanedionetransferase | 4--1-D-Ribitylamino-5-aminouracil + 3-4-dihydroxy-2-butanone4-phosphate -> 2 H2O + Phosphate + H+ + 6-7-Dimethyl-8--1-D-ribityllumazine | cytosol | 2.5.1.78 | hpyi:K750_00165 | -
rxn32591_c: 6,7-Dimethyl-8-(1-D-ribityl)lumazine:6,7-dimethyl-8-(1-D-ribityl) | 2 6-7-Dimethyl-8--1-D-ribityllumazine + H+ -> Riboflavin + 4--1-D-Ribitylamino-5-aminouracil | cytosol | 2.5.1.9 | hey:MWE_1790 | -
rxn32424_c: ATP:riboflavin 5'-phosphotransferase | ATP + Riboflavin <-> ADP + FMN | cytosol | 2.7.1.26 | hpyj:HPOKI898_02105 | -
rxn33129_c: ATP:FMN adenylyltransferase | ATP + FMN -> PPi + FAD | cytosol | 2.7.7.2 | hpyj:HPOKI898_02105 | -
rxn31834_c: 5-amino-6-(5-phosphoribitylamino)uracil phosphatase | H2O + 5-Amino-6--5-phosphoribitylaminouracil -> Phosphate + 4--1-D-Ribitylamino-5-aminouracil | cytosol | 3.1.3.-, 3.1.3.104 | - | -

Genes: hey:MWE_1790, hpyi:K750_04930, hpt:HPSAT_02755, hpy:HP1505, hpyi:K750_00165, hpyj:HPOKI898_02105